Biosynthesis of cofactors - Neptunomonas japonica (part 2 of 2)
KEGG pathway njp01240
Organism: Neptunomonas japonica (Prokaryotes > Bacteria > other Gammaproteobacteria > Neptunomonas)
Derived from the reference map by orthology, which does not show that the pathway is active here.
Only part of this genome's gene assignments is listed here.

Biotin biosynthesis, pimeloyl-ACP/CoA => biotin (module M00123, complete in this genome):
5. Dethiobiotin => Biotin. Dethiobiotin + Sulfur donor + 2 S-Adenosyl-L-methionine + 2 e- + 2 H+ <=> Biotin + 2 L-Methionine + 2 5'-Deoxyadenosine (R01078, EC 2.8.1.6). Catalysed by biotin synthase: bioB (NEJAP_0855).

Molybdenum cofactor biosynthesis, GTP => molybdenum cofactor (module M00880, complete in this genome):
1. GTP => (8S)-3',8-Cyclo-7,8-dihydroguanosine 5'-triphosphate. GTP + S-Adenosyl-L-methionine + Reduced acceptor <=> (8S)-3',8-Cyclo-7,8-dihydroguanosine 5'-triphosphate + 5'-Deoxyadenosine + L-Methionine + Acceptor (R09394, EC 4.1.99.22). Catalysed by GTP 3',8-cyclase: NEJAP_2033, NEJAP_2849, NEJAP_3329.
2. (8S)-3',8-Cyclo-7,8-dihydroguanosine 5'-triphosphate => Precursor Z. (8S)-3',8-Cyclo-7,8-dihydroguanosine 5'-triphosphate + H2O <=> Precursor Z + Diphosphate (R11372, EC 4.6.1.17). Catalysed by cyclic pyranopterin monophosphate synthase: moaC (NEJAP_3382).
3. Precursor Z => Molybdopterin. Precursor Z + 2 Thiocarboxy-[sulfur-carrier protein] <=> Molybdopterin + 2 Sulfur-carrier protein (R09395, EC 2.8.1.12). Catalysed by molybdopterin synthase catalytic subunit: moaE (NEJAP_2034).
4. Molybdopterin => Adenylated molybdopterin. ATP + Molybdopterin <=> Diphosphate + Adenylated molybdopterin (R09726, EC 2.7.7.75). Catalysed by molybdopterin adenylyltransferase: NEJAP_0931, NEJAP_2847.
5. Adenylated molybdopterin => Molybdoenzyme molybdenum cofactor. Adenylated molybdopterin + Molybdate <=> Molybdoenzyme molybdenum cofactor + AMP + H2O (R09735, EC 2.10.1.1). Catalysed by molybdopterin molybdotransferase: NEJAP_2846, NEJAP_3384.

Adenine ribonucleotide biosynthesis, IMP => ADP,ATP (module M00049, complete in this genome):
1. IMP => N6-(1,2-Dicarboxyethyl)-AMP. GTP + IMP + L-Aspartate <=> GDP + Orthophosphate + N6-(1,2-Dicarboxyethyl)-AMP (R01135, EC 6.3.4.4). Catalysed by adenylosuccinate synthase: purA (NEJAP_3047).
2. N6-(1,2-Dicarboxyethyl)-AMP => AMP. N6-(1,2-Dicarboxyethyl)-AMP <=> Fumarate + AMP (R01083, EC 4.3.2.2). Catalysed by adenylosuccinate lyase: purB (NEJAP_2038).
3. AMP => ADP. ATP + AMP <=> 2 ADP (R00127, EC 2.7.4.3). Catalysed by adenylate kinase: adk (NEJAP_3002), NEJAP_3243.
4. ADP => ATP. ATP + NDP <=> ADP + Nucleoside triphosphate (R00331, EC 2.7.4.6). Catalysed by nucleoside-diphosphate kinase: ndk.

C1-unit interconversion, prokaryotes (module M00140, complete in this genome):
1. Tetrahydrofolate => 5,10-Methylenetetrahydrofolate. 5,10-Methylenetetrahydrofolate + Glycine + H2O <=> Tetrahydrofolate + L-Serine (R00945, EC 2.1.2.1). Catalysed by glycine hydroxymethyltransferase: NEJAP_0386, NEJAP_0601, NEJAP_2660.
2. 5,10-Methylenetetrahydrofolate <=> 5,10-Methenyltetrahydrofolate. 5,10-Methylenetetrahydrofolate + NADP+ <=> 5,10-Methenyltetrahydrofolate + NADPH (R01220, EC 1.5.1.5). Catalysed by methylenetetrahydrofolate dehydrogenase (NADP+) / methenyltetrahydrofolate cyclohydrolase: NEJAP_0128, NEJAP_1530, NEJAP_1645.
3. 5,10-Methenyltetrahydrofolate <=> 10-Formyltetrahydrofolate. 5,10-Methenyltetrahydrofolate + H2O <=> 10-Formyltetrahydrofolate + H+ (R01655, EC 3.5.4.9). Catalysed by methylenetetrahydrofolate dehydrogenase (NADP+) / methenyltetrahydrofolate cyclohydrolase: NEJAP_0128, NEJAP_1530, NEJAP_1645.
4. 10-Formyltetrahydrofolate => Tetrahydrofolate. Tetrahydrofolate + Formate + ATP <=> ADP + Orthophosphate + 10-Formyltetrahydrofolate (R00943, EC 6.3.4.3). Catalysed by formate--tetrahydrofolate ligase: fhs (NEJAP_0123).

Lipoic acid biosynthesis, plants and bacteria, octanoyl-ACP => dihydrolipoyl-E2/H (module M00881, complete in this genome):
1. Octanoyl-[acp] => [Lipoyl-carrier protein E2]-N6-octanoyl-L-lysine. Octanoyl-[acp] + Lipoyl-carrier protein E2 <=> [Lipoyl-carrier protein E2]-N6-octanoyl-L-lysine + Acyl-carrier protein (R12427, EC 2.3.1.181). Catalysed by lipoyl(octanoyl) transferase: lipB (NEJAP_0511).
2. [Lipoyl-carrier protein E2]-N6-octanoyl-L-lysine => Enzyme N6-(dihydrolipoyl)lysine. [Lipoyl-carrier protein E2]-N6-octanoyl-L-lysine + [Fe-S] cluster scaffold protein carrying a [4Fe-4S]2+ cluster + 2 S-Adenosyl-L-methionine + 2 Reduced [2Fe-2S] ferredoxin + 8 H+ <=> Enzyme N6-(dihydrolipoyl)lysine + [Fe-S] cluster scaffold protein + 2 Hydrogen sulfide + 4 Fe2+ + 2 L-Methionine + 2 5'-Deoxyadenosine + 2 Oxidized [2Fe-2S] ferredoxin (R12423, EC 2.8.1.8). Catalysed by lipoyl synthase: lipA (NEJAP_0512).
3. From the substrate of step 1: Octanoyl-[acp] => [Glycine cleavage system H]-N6-octanoyl-L-lysine. Octanoyl-[acp] + Glycine cleavage system H <=> [Glycine cleavage system H]-N6-octanoyl-L-lysine + Acyl-carrier protein (R12428, EC 2.3.1.181). Catalysed by lipoyl(octanoyl) transferase: lipB.
4. [Glycine cleavage system H]-N6-octanoyl-L-lysine => Dihydrolipoylprotein. [Glycine cleavage system H]-N6-octanoyl-L-lysine + [Fe-S] cluster scaffold protein carrying a [4Fe-4S]2+ cluster + 2 S-Adenosyl-L-methionine + 2 Reduced [2Fe-2S] ferredoxin + 8 H+ <=> Dihydrolipoylprotein + [Fe-S] cluster scaffold protein + 2 Hydrogen sulfide + 4 Fe2+ + 2 L-Methionine + 2 5'-Deoxyadenosine + 2 Oxidized [2Fe-2S] ferredoxin (R12424, EC 2.8.1.8). Catalysed by lipoyl synthase: lipA.

Glutathione biosynthesis, glutamate => glutathione (module M00118, complete in this genome):
1. L-Glutamate => gamma-L-Glutamyl-L-cysteine. ATP + L-Glutamate + L-Cysteine <=> ADP + Orthophosphate + gamma-L-Glutamyl-L-cysteine (R00894, EC 6.3.2.2). Catalysed by glutamate---cysteine ligase: gshA (NEJAP_3502).
2. gamma-L-Glutamyl-L-cysteine => Glutathione. ATP + gamma-L-Glutamyl-L-cysteine + Glycine <=> ADP + Orthophosphate + Glutathione (R00497, EC 6.3.2.3). Catalysed by glutathione synthase: gshB (NEJAP_0288).

Tetrahydrofolate biosynthesis, mediated by ribA and trpF, GTP => THF (module M00840, partly present):
1. GTP => 2,5-Diamino-6-(5-phospho-D-ribosylamino)pyrimidin-4(3H)-one. Reaction R00425 (ribA, ribBA), as in step 1 of module M00125.
2. 2,5-Diamino-6-(5-phospho-D-ribosylamino)pyrimidin-4(3H)-one => Dihydroneopterin phosphate. Reaction R11072.
3. Dihydroneopterin phosphate => 7,8-Dihydroneopterin. Reaction R04621.
4. 7,8-Dihydroneopterin => 6-(Hydroxymethyl)-7,8-dihydropterin. 7,8-Dihydroneopterin <=> Glycolaldehyde + 6-(Hydroxymethyl)-7,8-dihydropterin (R03504, EC 4.1.2.25). Catalysed by 7,8-dihydroneopterin aldolase/epimerase/oxygenase: folB (NEJAP_0771).
5. 6-(Hydroxymethyl)-7,8-dihydropterin => 6-Hydroxymethyl-7,8-dihydropterin diphosphate. ATP + 6-(Hydroxymethyl)-7,8-dihydropterin <=> AMP + 6-Hydroxymethyl-7,8-dihydropterin diphosphate (R03503, EC 2.7.6.3). Catalysed by 2-amino-4-hydroxy-6-hydroxymethyldihydropteridine diphosphokinase: NEJAP_0772, NEJAP_3604.
6. From the product of step 4: 6-(Hydroxymethyl)-7,8-dihydropterin => Dihydropteroate. 6-(Hydroxymethyl)-7,8-dihydropterin + 4-Aminobenzoate <=> Dihydropteroate + H2O (R03066, EC 2.5.1.15). Catalysed by dihydropteroate synthase: folP (NEJAP_3622).
7. From the product of step 5: 6-Hydroxymethyl-7,8-dihydropterin diphosphate => Dihydropteroate. 6-Hydroxymethyl-7,8-dihydropterin diphosphate + 4-Aminobenzoate <=> Diphosphate + Dihydropteroate (R03067, EC 2.5.1.15). Catalysed by dihydropteroate synthase: folP.
8. Dihydropteroate => Dihydrofolate. ATP + Dihydropteroate + L-Glutamate <=> ADP + Orthophosphate + Dihydrofolate (R02237, EC 6.3.2.12, 6.3.2.17). Catalysed by dihydrofolate synthase / folylpolyglutamate synthase: folC (NEJAP_1480).
9. Dihydrofolate <=> Tetrahydrofolate. Tetrahydrofolate + NAD+ <=> Dihydrofolate + NADH + H+ (R00936, EC 1.5.1.3). Catalysed by dihydrofolate reductase: folA (NEJAP_3433). Alternatively: Tetrahydrofolate + NADP+ <=> Dihydrofolate + NADPH + H+ (R00939, EC 1.5.1.3). Catalysed by dihydrofolate reductase: folA.

Thiamine biosynthesis, prokaryotes, AIR (+ DXP/glycine) => TMP/TPP (module M00895, partly present):
1. Sulfur-carrier protein => Adenylyl-[sulfur-carrier protein]. Reaction R07459.
2. Adenylyl-[sulfur-carrier protein] => Thiocarboxy-[sulfur-carrier protein]. [Enzyme]-S-sulfanylcysteine + Adenylyl-[sulfur-carrier protein] + Reduced acceptor <=> AMP + Thiocarboxy-[sulfur-carrier protein] + [Enzyme]-cysteine + Acceptor (R07461, EC 2.8.1.4). Catalysed by tRNA uracil 4-sulfurtransferase: thiI (NEJAP_0655).
3. New starting compound: Glycine => Iminoglycine. Glycine + Oxygen <=> Iminoglycine + Hydrogen peroxide (R07463, EC 1.4.3.19). Catalysed by glycine oxidase: thiO (NEJAP_3358).
4. 1-Deoxy-D-xylulose 5-phosphate + Iminoglycine + Thiocarboxy-[sulfur-carrier protein] => 2-[(2R,5Z)-2-Carboxy-4-methylthiazol-5(2H)-ylidene]ethyl phosphate. 1-Deoxy-D-xylulose 5-phosphate + Iminoglycine + Thiocarboxy-[sulfur-carrier protein] <=> 2-[(2R,5Z)-2-Carboxy-4-methylthiazol-5(2H)-ylidene]ethyl phosphate + Sulfur-carrier protein + 2 H2O (R10247, EC 2.8.1.10). Catalysed by thiazole synthase: NEJAP_0210, NEJAP_1515.
5. 2-[(2R,5Z)-2-Carboxy-4-methylthiazol-5(2H)-ylidene]ethyl phosphate => 2-(2-Carboxy-4-methylthiazol-5-yl)ethyl phosphate. Reaction R09977.
6. New starting compound: Aminoimidazole ribotide => 4-Amino-2-methyl-5-(phosphooxymethyl)pyrimidine. Aminoimidazole ribotide + S-Adenosyl-L-methionine <=> 4-Amino-2-methyl-5-(phosphooxymethyl)pyrimidine + 5'-Deoxyadenosine + L-Methionine + Formate + CO (R03472, EC 4.1.99.17). Catalysed by phosphomethylpyrimidine synthase: thiC (NEJAP_3295).
7. 4-Amino-2-methyl-5-(phosphooxymethyl)pyrimidine => 4-Amino-5-hydroxymethyl-2-methylpyrimidine diphosphate. ATP + 4-Amino-2-methyl-5-(phosphooxymethyl)pyrimidine <=> ADP + 4-Amino-5-hydroxymethyl-2-methylpyrimidine diphosphate (R04509, EC 2.7.4.7). Catalysed by hydroxymethylpyrimidine/phosphomethylpyrimidine kinase: thiD (NEJAP_3296).
8. 4-Amino-5-hydroxymethyl-2-methylpyrimidine diphosphate + 2-(2-Carboxy-4-methylthiazol-5-yl)ethyl phosphate => Thiamin monophosphate. 4-Amino-5-hydroxymethyl-2-methylpyrimidine diphosphate + 2-(2-Carboxy-4-methylthiazol-5-yl)ethyl phosphate <=> Thiamin monophosphate + Diphosphate + CO2 (R10712, EC 2.5.1.3). Catalysed by thiamine-phosphate pyrophosphorylase: thiE (NEJAP_3589).
9. Thiamin monophosphate => Thiamin diphosphate. ATP + Thiamin monophosphate <=> ADP + Thiamin diphosphate (R00617, EC 2.7.4.16). Catalysed by thiamine-monophosphate kinase: thiL (NEJAP_0393).

De novo pyrimidine biosynthesis, glutamine (+ PRPP) => UMP (module M00051, partly present):
1. L-Glutamine => Carbamoyl phosphate. 2 ATP + L-Glutamine + HCO3- + H2O <=> 2 ADP + Orthophosphate + L-Glutamate + Carbamoyl phosphate (R00575, EC 6.3.5.5). Catalysed by carbamoyl-phosphate synthase large subunit: carB (NEJAP_3627); carbamoyl-phosphate synthase small subunit: carA (NEJAP_3628).
2. Carbamoyl phosphate => N-Carbamoyl-L-aspartate. Carbamoyl phosphate + L-Aspartate <=> Orthophosphate + N-Carbamoyl-L-aspartate (R01397, EC 2.1.3.2). Catalysed by aspartate carbamoyltransferase catalytic subunit: pyrB (NEJAP_0283).
3. N-Carbamoyl-L-aspartate => (S)-Dihydroorotate. (S)-Dihydroorotate + H2O <=> N-Carbamoyl-L-aspartate (R01993, EC 3.5.2.3). Catalysed by dihydroorotase: NEJAP_0282, NEJAP_1943, NEJAP_2440.
4. (S)-Dihydroorotate => Orotate. (S)-Dihydroorotate + Quinone <=> Orotate + Hydroquinone (R01868, EC 1.3.5.2). Catalysed by dihydroorotate dehydrogenase: pyrD (NEJAP_2279).
5. Orotate + 5-Phospho-alpha-D-ribose 1-diphosphate => Orotidine 5'-phosphate. Orotidine 5'-phosphate + Diphosphate <=> Orotate + 5-Phospho-alpha-D-ribose 1-diphosphate (R01870, EC 2.4.2.10). Catalysed by orotate phosphoribosyltransferase: pyrE (NEJAP_3566).
6. Orotidine 5'-phosphate => UMP. Orotidine 5'-phosphate <=> UMP + CO2 (R00965, EC 4.1.1.23). Catalysed by orotidine-5'-phosphate decarboxylase: pyrF (NEJAP_0892).

Pantothenate biosynthesis, valine/L-aspartate => pantothenate (module M00119, partly present):
1. L-Valine <=> 3-Methyl-2-oxobutanoic acid. L-Valine + 2-Oxoglutarate <=> 3-Methyl-2-oxobutanoic acid + L-Glutamate (R01214, EC 2.6.1.42). Catalysed by branched-chain amino acid aminotransferase: ilvE (NEJAP_0257).
2. 3-Methyl-2-oxobutanoic acid => 2-Dehydropantoate. 5,10-Methylenetetrahydrofolate + 3-Methyl-2-oxobutanoic acid + H2O <=> Tetrahydrofolate + 2-Dehydropantoate (R01226, EC 2.1.2.11). Catalysed by 3-methyl-2-oxobutanoate hydroxymethyltransferase: panB (NEJAP_3605).
3. 2-Dehydropantoate => (R)-Pantoate. (R)-Pantoate + NADP+ <=> 2-Dehydropantoate + NADPH + H+ (R02472, EC 1.1.1.169). Catalysed by 2-dehydropantoate 2-reductase: panE (NEJAP_2738).
4. New starting compound: L-Aspartate => beta-Alanine. Reaction R00489.
5. (R)-Pantoate + beta-Alanine => Pantothenate. ATP + (R)-Pantoate + beta-Alanine <=> AMP + Diphosphate + Pantothenate (R02473, EC 6.3.2.1). Catalysed by pantoate--beta-alanine ligase: panC (NEJAP_3606).

Further reactions:
Cobyrinate => Cob(II)yrinate a,c diamide. Cobyrinate + 2 L-Glutamine + 2 ATP + 2 H2O <=> Cob(II)yrinate a,c diamide + 2 L-Glutamate + 2 ADP + 2 Orthophosphate (R05815, EC 6.3.5.11). Catalysed by cobyrinic acid a,c-diamide synthase: cobB-cbiA (NEJAP_1825).
Hydrogenobyrinate => Hydrogenobyrinate a,c diamide. Hydrogenobyrinate + 2 L-Glutamine + 2 ATP + 2 H2O <=> Hydrogenobyrinate a,c diamide + 2 Orthophosphate + 2 L-Glutamate + 2 ADP (R05224, EC 6.3.5.9). Catalysed by cobyrinic acid a,c-diamide synthase: cobB-cbiA.
Hydrogenobyrinate a,c diamide => Cob(II)yrinate a,c diamide. Hydrogenobyrinate a,c diamide + Cobalt ion + ATP + H2O <=> Cob(II)yrinate a,c diamide + Orthophosphate + ADP + H+ (R05227, EC 6.6.1.2). Catalysed by cobaltochelatase CobN: cobN (NEJAP_2926); cobaltochelatase CobS: cobS (NEJAP_1589); cobaltochelatase CobT: cobT (NEJAP_1588).
1,4-Dihydroxy-2-naphthoate + all-trans-Polyprenyl diphosphate => Demethylmenaquinol. all-trans-Polyprenyl diphosphate + 1,4-Dihydroxy-2-naphthoate <=> Demethylmenaquinol + Diphosphate + CO2 (R10757, EC 2.5.1.74). Catalysed by 1,4-dihydroxy-2-naphthoate polyprenyltransferase: menA (NEJAP_2717).
Demethylmenaquinol => Menaquinol. Demethylmenaquinol + S-Adenosyl-L-methionine <=> Menaquinol + S-Adenosyl-L-homocysteine (R09736, EC 2.1.1.163). Catalysed by demethylmenaquinone methyltransferase / 2-methoxy-6-polyprenyl-1,4-benzoquinol methylase: ubiE.
Coproporphyrin III => Fe-coproporphyrin III. Fe-coproporphyrin III + 2 H+ <=> Coproporphyrin III + Fe2+ (R11329, EC 4.99.1.9). Catalysed by protoporphyrin/coproporphyrin ferrochelatase: NEJAP_0139, NEJAP_3001.
D-Glucose 1-phosphate => UDP-glucose. UTP + D-Glucose 1-phosphate <=> Diphosphate + UDP-glucose (R00289, EC 2.7.7.9). Catalysed by UTP--glucose-1-phosphate uridylyltransferase: galU (NEJAP_0925).
UDP-glucose => UDP-glucuronate. UDP-glucose + H2O + 2 NAD+ <=> UDP-glucuronate + 2 NADH + 2 H+ (R00286, EC 1.1.1.22). Catalysed by UDPglucose 6-dehydrogenase: NEJAP_0906, NEJAP_0923.
3-Aminopropanal => beta-Alanine. 3-Aminopropanal + NAD+ + H2O <=> beta-Alanine + NADH + H+ (R00904, EC 1.2.1.3). Catalysed by aldehyde dehydrogenase (NAD+): NEJAP_1805, NEJAP_2452.
8-Amino-7-(carboxyamino)nonanoate => Dethiobiotin. 8-Amino-7-(carboxyamino)nonanoate + ATP <=> Dethiobiotin + ADP + Orthophosphate (R12934, EC 6.3.3.3). Catalysed by dethiobiotin synthetase: bioD.
Chorismate => 4-Amino-4-deoxychorismate. Chorismate + L-Glutamine <=> 4-Amino-4-deoxychorismate + L-Glutamate (R01716, EC 2.6.1.85). Catalysed by para-aminobenzoate synthetase component I: pabB (NEJAP_1494).
4-Amino-4-deoxychorismate => 4-Aminobenzoate. 4-Amino-4-deoxychorismate <=> 4-Aminobenzoate + Pyruvate (R05553, EC 4.1.3.38). Catalysed by 4-amino-4-deoxychorismate lyase: pabC (NEJAP_1356).
Phylloquinone => Phylloquinol. Phylloquinone + NADH + H+ <=> Phylloquinol + NAD+ (R03816, EC 1.6.5.2). Catalysed by NAD(P)H dehydrogenase (quinone): wrbA (NEJAP_2000); NAD(P)H dehydrogenase (quinone): NEJAP_2653.
Heme => Heme O. Heme + H2O + trans,trans-Farnesyl diphosphate <=> Heme O + Diphosphate (R07411, EC 2.5.1.141). Catalysed by heme o synthase: cyoE (NEJAP_0314).
Heme O => Heme A. Heme O + H2O + 2 Acceptor <=> Heme A + 2 Reduced acceptor (R07412, EC 1.17.99.9). Catalysed by heme a synthase: NEJAP_0315.
GTP => 7,8-Dihydroneopterin 3'-triphosphate. GTP + H2O <=> 7,8-Dihydroneopterin 3'-triphosphate + Formate (R00424, EC 3.5.4.16). Catalysed by GTP cyclohydrolase IA: NEJAP_1627, NEJAP_2338; GTP cyclohydrolase IB: NEJAP_2813.
4-Methyl-5-(2-phosphooxyethyl)thiazole + 4-Amino-5-hydroxymethyl-2-methylpyrimidine diphosphate => Thiamin monophosphate. 4-Amino-5-hydroxymethyl-2-methylpyrimidine diphosphate + 4-Methyl-5-(2-phosphooxyethyl)thiazole <=> Diphosphate + Thiamin monophosphate (R03223, EC 2.5.1.3). Catalysed by thiamine-phosphate pyrophosphorylase: thiE.
Menaquinone => Menaquinol. Menaquinone + H+ + NADH <=> Menaquinol + NAD+ (R02964, EC 1.6.5.2). Catalysed by NAD(P)H dehydrogenase (quinone): wrbA; NAD(P)H dehydrogenase (quinone): NEJAP_2653.
NAD+ => NADP+. ATP + NAD+ <=> ADP + NADP+ (R00104, EC 2.7.1.23). Catalysed by NAD+ kinase: ppnK (NEJAP_2207).
Dihydrofolate <=> Folate. Dihydrofolate + NAD+ <=> Folate + NADH + H+ (R02235, EC 1.5.1.3). Catalysed by dihydrofolate reductase: folA.
Folate => Tetrahydrofolate. Tetrahydrofolate + 2 NAD+ <=> Folate + 2 NADH + 2 H+ (R00937, EC 1.5.1.3). Catalysed by dihydrofolate reductase: folA.
Tetrahydrofolate <=> THF-L-glutamate. ATP + Tetrahydrofolate + L-Glutamate <=> ADP + Orthophosphate + THF-L-glutamate (R00942, EC 6.3.2.17). Catalysed by dihydrofolate synthase / folylpolyglutamate synthase: folC.
Folate => Tetrahydrofolate. Tetrahydrofolate + 2 NADP+ <=> Folate + 2 NADPH + 2 H+ (R00940, EC 1.5.1.3). Catalysed by dihydrofolate reductase: folA.
Dihydrofolate <=> Folate. Dihydrofolate + NADP+ <=> Folate + NADPH + H+ (R02236, EC 1.5.1.3). Catalysed by dihydrofolate reductase: folA.
UDP-glucuronate <=> UDP-D-galacturonate (R01385, EC 5.1.3.6). Catalysed by UDP-glucuronate 4-epimerase: NEJAP_3344.
4-Amino-5-hydroxymethyl-2-methylpyrimidine => 4-Amino-2-methyl-5-(phosphooxymethyl)pyrimidine. ATP + 4-Amino-5-hydroxymethyl-2-methylpyrimidine <=> ADP + 4-Amino-2-methyl-5-(phosphooxymethyl)pyrimidine (R03471, EC 2.7.1.49). Catalysed by hydroxymethylpyrimidine/phosphomethylpyrimidine kinase: thiD.
5-(2-Hydroxyethyl)-4-methylthiazole => 4-Methyl-5-(2-phosphooxyethyl)thiazole. ATP + 5-(2-Hydroxyethyl)-4-methylthiazole <=> ADP + 4-Methyl-5-(2-phosphooxyethyl)thiazole (R04448, EC 2.7.1.50). Catalysed by hydroxyethylthiazole kinase: thiM (NEJAP_1524).
Enzyme N6-(dihydrolipoyl)lysine <=> Enzyme N6-(lipoyl)lysine. Enzyme N6-(dihydrolipoyl)lysine + NAD+ <=> Enzyme N6-(lipoyl)lysine + NADH + H+ (R07618, EC 1.8.1.4). Catalysed by dihydrolipoyl dehydrogenase: lpd (NEJAP_2385).
L-Methionine => S-Adenosyl-L-methionine. Orthophosphate + Diphosphate + S-Adenosyl-L-methionine <=> ATP + L-Methionine + H2O (R00177, EC 2.5.1.6). Catalysed by S-adenosylmethionine synthetase: metK (NEJAP_0291).
Cob(I)alamin => Cobamide coenzyme. ATP + Cob(I)alamin <=> Triphosphate + Cobamide coenzyme (R01492, EC 2.5.1.17). Catalysed by cob(I)alamin adenosyltransferase: NEJAP_2745; cob(I)alamin adenosyltransferase: cobO.
3-(4-Hydroxyphenyl)pyruvate => Homogentisate. 3-(4-Hydroxyphenyl)pyruvate + Oxygen <=> Homogentisate + CO2 (R02521, EC 1.13.11.27). Catalysed by 4-hydroxyphenylpyruvate dioxygenase: hppD (NEJAP_2029).
L-Cysteine => [Enzyme]-S-sulfanylcysteine. [Enzyme]-cysteine + L-Cysteine <=> [Enzyme]-S-sulfanylcysteine + L-Alanine (R07460, EC 2.8.1.7). Catalysed by cysteine desulfurase: iscS (NEJAP_3043).
7,8-Dihydrobiopterin => Tetrahydrobiopterin. Tetrahydrobiopterin + NADP+ <=> 7,8-Dihydrobiopterin + NADPH + H+ (R11765, EC 1.5.1.3). Catalysed by dihydrofolate reductase: folA.
THF-polyglutamate <=> THF-polyglutamate. ATP + THF-polyglutamate(n) + L-Glutamate <=> ADP + Orthophosphate + THF-polyglutamate(n+1) (R04241, EC 6.3.2.17). Catalysed by dihydrofolate synthase / folylpolyglutamate synthase: folC.

Modules complete in this genome:
Riboflavin biosynthesis, plants and bacteria, GTP => riboflavin/FMN/FAD (M00125)
Adenine ribonucleotide biosynthesis, IMP => ADP,ATP (M00049)
Pyrimidine ribonucleotide biosynthesis, UMP => UDP/UTP,CDP/CTP (M00052)
C1-unit interconversion, prokaryotes (M00140)
NAD biosynthesis, aspartate => quinolinate => NAD (M00115)
Ubiquinone biosynthesis, prokaryotes, chorismate (+ polyprenyl-PP) => ubiquinol (M00117)
Glutathione biosynthesis, glutamate => glutathione (M00118)
Coenzyme A biosynthesis, pantothenate => CoA (M00120)
Heme biosynthesis, plants and bacteria, glutamate => heme (M00121)
Cobalamin biosynthesis, cobyrinate a,c-diamide => cobalamin (M00122)
Biotin biosynthesis, pimeloyl-ACP/CoA => biotin (M00123)
Pyridoxal phosphate biosynthesis, erythrose-4P => pyridoxal-P (M00124)
Pimeloyl-ACP biosynthesis, BioC-BioH pathway, malonyl-ACP => pimeloyl-ACP (M00572)
Siroheme biosynthesis, glutamyl-tRNA => siroheme (M00846)
Lipoic acid biosynthesis, plants and bacteria, octanoyl-ACP => dihydrolipoyl-E2/H (M00881)
Molybdenum cofactor biosynthesis, GTP => molybdenum cofactor (M00880)
